Glycine, serine and threonine metabolism in an organism or community that the file does not name
Subsystem of AM_model (Metcalf-Lab/GBScolonization2022), a genome-scale metabolic model of an organism or community that the file does not name. It holds 4 reactions and 5 genes.
The model file names no subsystems; reactions are grouped by the subsystem or pathway that their identifiers have in BiGG, VMH, KEGG or MetaCyc, so a group may be only a fragment of its pathway.

reaction | equation | compartment | EC | gene rule | PMID
Glycine-cleavage complex | Glycine + H+ + Lipoylprotein → CO2 + S Aminomethyldihydrolipoylprotein | cytosol | 1.4.4.2 | WP_012419501.1 | -
Dihydrolipoamide dehydrogenase | NAD+ + Dihydrolipoyl carrier protein LarG → H+ + NADH + Lipoyl carrier protein LarG | cytosol | - | WP_012420722.1 | -
2-Oxobutanoate dehydrogenase, cytosolic | 2-Oxobutanoate + CoA + NAD+ → CO2 + NADH + Propanoyl-CoA | cytosol | - | (WP_012419933.1 and WP_232053480.1) or (WP_012419933.1 and WP_012420722.1 and WP_232053480.1) | -
SER AL | L-Serine → H+ + Pyruvate + Ammonia | cytosol | 4.3.1.19 | WP_042448696.1 | -

Genes: WP_012419501.1, WP_012420722.1, WP_012419933.1, WP_232053480.1, WP_042448696.1